Cardiolipin Biosynthesis CL(8:0/11:0/i-21:0/23:0) (SMP0667936)

Organism: Rattus norvegicus
Category: Metabolite Pathway / Metabolic
Propagated by homology from SMP0226970

Description
Cardiolipin (CL) is an important component of the inner mitochondrial membrane where it constitutes about 20% of the total lipid composition. It is essential for the optimal function of numerous enzymes that are involved in mitochondrial energy metabolism (Wikipedia). Cardiolipin biosynthesis occurs mainly in the mitochondria, but there also exists an alternative synthesis route for CDP-diacylglycerol that takes place in the endoplasmic reticulum. This second route may supplement this pathway. All membrane-localized enzymes are coloured dark green in the image. First, dihydroxyacetone phosphate (or glycerone phosphate) from glycolysis is used by the cytosolic enzyme glycerol-3-phosphate dehydrogenase [NAD(+)] to synthesize sn-glycerol 3-phosphate. Second, the mitochondrial outer membrane enzyme glycerol-3-phosphate acyltransferase esterifies an acyl-group to the sn-1 position of sn-glycerol 3-phosphate to form 1-acyl-sn-glycerol 3-phosphate (lysophosphatidic acid or LPA). Third, the enzyme 1-acyl-sn-glycerol-3-phosphate acyltransferase converts LPA into phosphatidic acid (PA or 1,2-diacyl-sn-glycerol 3-phosphate) by esterifying an acyl-group to the sn-2 position of the glycerol backbone. PA is then transferred to the inner mitochondrial membrane to continue cardiolipin synthesis. Fourth, magnesium-dependent phosphatidate cytidylyltransferase catalyzes the conversion of PA into CDP-diacylglycerol. Fifth, CDP-diacylglycerol--glycerol-3-phosphate 3-phosphatidyltransferase synthesizes phosphatidylglycerophosphate (PGP). Sixth, phosphatidylglycerophosphatase and protein-tyrosine phosphatase dephosphorylates PGP to form phosphatidylglycerol (PG). Last, cardiolipin synthase catalyzes the synthesis of cardiolipin by transferring a phosphatidyl group from a second CDP-diacylglycerol to PG. It requires a divalent metal cation cofactor.

References
PMID 15057822, PMID 22673903, PMID 15489334, PMID 15632090